Glycine and Serine Metabolism in Saccharomyces cerevisiae S288C
Subsystem of iMM904 (bheavner/yeast_models), a genome-scale metabolic model of Saccharomyces cerevisiae S288C. It holds 19 reactions and 17 genes.

- L Alanine + Glyoxylate => Glycine + Pyruvate in the cytosol. Alanine glyoxylate aminotransferase irreversible (EC 2.6.1.44), encoded by AGX1 [YFL030W].
- L Serine + 5 6 7 8 Tetrahydrofolate <=> Glycine + H2O + 5 10 Methylenetetrahydrofolate in the cytosol. glycine hydroxymethyltransferase reversible (EC 2.1.2.1), encoded by SHM2 [YLR058C].
- L Serine + 5 6 7 8 Tetrahydrofolate <=> Glycine + H2O + 5 10 Methylenetetrahydrofolate in the mitochondria. glycine hydroxymethyltransferase reversible mitochondrial (EC 2.1.2.1), encoded by SHM1 [YBR263W].
- Glycine + H + Lipoamide <=> S aminomethyldihydrolipoamide + CO2 in the mitochondria. glycine cleavage complex lipoamide mitochondrial (EC 1.4.4.2), encoded by GCV1 [YDR019C] and GCV2 [YMR189W] and GCV3 [YAL044C] and LPD1 [YFL018C].
- S aminomethyldihydrolipoamide + 5 6 7 8 Tetrahydrofolate => Dihydrolipoamide + 5 10 Methylenetetrahydrofolate + Ammonium in the mitochondria. glycine cleavage system lipoamide irreversible mitochondrial (EC 2.1.2.10), encoded by GCV1 [YDR019C] and GCV2 [YMR189W] and GCV3 [YAL044C] and LPD1 [YFL018C].
- Dihydrolipoamide + NAD+ <=> H + Lipoamide + Nicotinamide adenine dinucleotide reduced in the mitochondria. glycine cleavage complex lipoamide mitochondrial (EC 1.8.1.4), encoded by GCV1 [YDR019C] and GCV2 [YMR189W] and GCV3 [YAL044C] and LPD1 [YFL018C].
- Glycine + H + Lipoylprotein <=> S Aminomethyldihydrolipoylprotein + CO2 in the mitochondria. glycine cleavage complex lipoylprotein mitochondrial (EC 1.4.4.2), encoded by GCV1 [YDR019C] and GCV2 [YMR189W] and GCV3 [YAL044C] and LPD1 [YFL018C].
- S Aminomethyldihydrolipoylprotein + 5 6 7 8 Tetrahydrofolate => Dihydrolipolprotein + 5 10 Methylenetetrahydrofolate + Ammonium in the mitochondria. glycine cleavage complex lipoylprotein irreversible mitochondrial (EC 2.1.2.10), encoded by GCV1 [YDR019C] and GCV2 [YMR189W] and GCV3 [YAL044C] and LPD1 [YFL018C].
- Dihydrolipolprotein + NAD+ <=> H + Lipoylprotein + Nicotinamide adenine dinucleotide reduced in the mitochondria. glycine cleavage complex lipoylprotein mitochondrial (EC 1.8.1.4), encoded by GCV1 [YDR019C] and GCV2 [YMR189W] and GCV3 [YAL044C] and LPD1 [YFL018C].
- Glycine + NAD+ + 5 6 7 8 Tetrahydrofolate => CO2 + 5 10 Methylenetetrahydrofolate + Nicotinamide adenine dinucleotide reduced + Ammonium in the mitochondria. glycine cleavage system mitochondrial (EC 2.1.2.10), encoded by GCV1 [YDR019C] and GCV2 [YMR189W] and GCV3 [YAL044C] and LPD1 [YFL018C].
- L Aspartate 4 semialdehyde + H + Nicotinamide adenine dinucleotide reduced => L Homoserine + NAD+ in the cytosol. homoserine dehydrogenase NADH irreversible (EC 1.1.1.3), encoded by HOM6 [YJR139C].
- ATP + L Homoserine => ADP + H + O Phospho L homoserine in the cytosol. homoserine kinase (EC 2.7.1.39), encoded by THR1 [YHR025W].
- L Aspartate 4 semialdehyde + H + Nicotinamide adenine dinucleotide phosphate reduced => L Homoserine + NADP+ in the cytosol. homoserine dehydrogenase NADP irreversible (EC 1.1.1.3), encoded by HOM6 [YJR139C].
- 3 Phospho D glycerate + NAD+ => 3 Phosphohydroxypyruvate + H + Nicotinamide adenine dinucleotide reduced in the cytosol. phosphoglycerate dehydrogenase (EC 1.1.1.95), encoded by SER3 [YER081W] or SER33 [YIL074C].
- 3 Phosphohydroxypyruvate + L Glutamate => 2 Oxoglutarate + O Phospho L serine in the cytosol. phosphoserine transaminase (EC 2.6.1.52), encoded by SER1 [YOR184W].
- H2O + O Phospho L serine => Phosphate + L Serine in the cytosol. phosphoserine phosphatase L serine (EC 3.1.3.3), encoded by SER2 [YGR208W].
- L Homocysteine + L Serine => L Cystathionine + H2O in the cytosol. cystathionine beta synthase (EC 4.2.1.22), encoded by CYS4 [YGR155W].
- NADP+ + L Serine <=> 2 Aminomalonate semialdehyde + H + Nicotinamide adenine dinucleotide phosphate reduced in the cytosol. L serine dehydrogenase (EC 1.1.1.276), encoded by ORA1 [YMR226C].
- L Serine => Ammonium + Pyruvate in the cytosol. L serine deaminase (EC 4.3.1.17), encoded by CHA1 [YCL064C] or SDL1 [YIL168W].